succinate to cytochrome bd oxidase electron transfer in an organism or community that the file does not name
Subsystem of SGB_006 (petemeng/metagenomics-best-practices), a genome-scale metabolic model of an organism or community that the file does not name. It holds 8 reactions and 10 genes.

1. ubiquinol oxidase (rxn12494_c0), EC 7.1.1.7
   4 H+ [cytosol] + O2 [cytosol] + 2 Ubiquinol-8 [cytosol] => 2 H2O [cytosol] + 4 H+ [extracellular space] + 2 Ubiquinone-8 [cytosol]
   Genes: (SGB_006__k141_33139_5 or SGB_006__k141_6732_1) and SGB_006__k141_33139_6

2. fumarate reductase (rxn08527_c0), EC 1.3.5.1
   Fumarate + Menaquinol 8 => Succinate + Menaquinone 8  (cytosol)
   Genes: SGB_006__k141_1187_10 or SGB_006__k141_39659_10 or SGB_006__k141_39659_9 or SGB_006__k141_45674_4 or SGB_006__k141_49845_2 or SGB_006__k141_54626_13 or SGB_006__k141_8502_6

3. fumarate reductase complex (i.e. FRD, involved in anaerobic respiration, repressed in aerobic respiration) (rxn09272_c0), EC 1.3.5.1
   Succinate + Ubiquinone-8 => Fumarate + Ubiquinol-8  (cytosol)
   Genes: SGB_006__k141_1187_10 or SGB_006__k141_39659_10 or SGB_006__k141_39659_9 or SGB_006__k141_45674_4 or SGB_006__k141_49845_2 or SGB_006__k141_54626_13 or SGB_006__k141_8502_6

4. fumarate reductase (rxn08528_c0), EC 1.3.5.1
   Fumarate + 2-Demethylmenaquinol 8 => Succinate + 2-Demethylmenaquinone 8  (cytosol)
   Genes: SGB_006__k141_1187_10 or SGB_006__k141_39659_10 or SGB_006__k141_39659_9 or SGB_006__k141_45674_4 or SGB_006__k141_49845_2 or SGB_006__k141_54626_13 or SGB_006__k141_8502_6

5. Succinic dehydrogenase (rxn09417_c0), EC 1.3.5.1
   Succinate + Ubiquinone-6 => Fumarate + Ubiquinol-6  (cytosol)
   Genes: SGB_006__k141_1187_10 or SGB_006__k141_39659_10 or SGB_006__k141_39659_9 or SGB_006__k141_45674_4 or SGB_006__k141_49845_2 or SGB_006__k141_54626_13 or SGB_006__k141_8502_6

6. fumarate reductase (rxn10619_c0), EC 1.3.5.1
   Fumarate + Menaquinol6 => Succinate + Menaquinone6  (cytosol)
   Genes: SGB_006__k141_1187_10 or SGB_006__k141_39659_10 or SGB_006__k141_39659_9 or SGB_006__k141_45674_4 or SGB_006__k141_49845_2 or SGB_006__k141_54626_13 or SGB_006__k141_8502_6

7. succinate dehydrogenase (menaquinol 7:0 proton) (rxn13706_c0), EC 1.3.5.1
   Fumarate [cytosol] + mql7 [extracellular space] <=> Succinate [cytosol] + Menaquinone 7 [extracellular space]
   Genes: SGB_006__k141_1187_10 or SGB_006__k141_39659_10 or SGB_006__k141_39659_9 or SGB_006__k141_45674_4 or SGB_006__k141_49845_2 or SGB_006__k141_54626_13 or SGB_006__k141_8502_6

8. succinate dehydrogenase (methylmenaquinol 7: 0proton) (rxn13707_c0), EC 1.3.5.1
   Fumarate [cytosol] + methymenaquinol 7 [extracellular space] => Succinate [cytosol] + methylmenaquinone 7 [extracellular space]
   Genes: SGB_006__k141_1187_10 or SGB_006__k141_39659_10 or SGB_006__k141_39659_9 or SGB_006__k141_45674_4 or SGB_006__k141_49845_2 or SGB_006__k141_54626_13 or SGB_006__k141_8502_6

Genes: SGB_006__k141_1187_10, SGB_006__k141_39659_10, SGB_006__k141_39659_9, SGB_006__k141_45674_4, SGB_006__k141_49845_2, SGB_006__k141_54626_13, SGB_006__k141_8502_6, SGB_006__k141_33139_5, SGB_006__k141_6732_1, SGB_006__k141_33139_6